Pathway: Protein export - Streptomyces sp. ICC4
KEGG pathway stic03060
Organism: Streptomyces sp. ICC4 (Prokaryotes > Bacteria > Actinomycetota > Streptomyces)
Derived from the reference map by orthology, which does not show that the pathway is active here.
Only part of this genome's gene assignments is listed here.
Class: Genetic Information Processing > Folding, sorting and degradation

The protein export is the active transport of proteins from the cytoplasm to the exterior of the cell, or to the periplasmic compartment in Gram-negative bacteria. The sec dependent pathway is the general protein export system that transports newly synthesized proteins into or across the cell membrane. The translocation channel is formed from a conserved trimeric membrane protein complex, called the Sec61/SecY complex. The twin-arginine translocation (Tat) pathway is another protein transport system that transports folded proteins in bacteria, archaea, and chloroplasts. Many Tat systems comprise three functionally different membrane proteins, TatA, TatB, and TatC, but TatA and TatE seem to have overlapping functions, with TatA having by far the more important role.

## Genes
DRB89_02460: ArsA family ATPase [K01551; EC 7.3.2.7, 7.3.-.-]
ffs (DRB89_35560): signal recognition particle 4.5S RNA [K01983]
DRB89_27625: preprotein translocase subunit SecA [K03070; EC 7.4.2.8]
lepB (DRB89_26350): (GenBank) signal peptidase I [K03100; EC 3.4.21.89]
lepB (DRB89_26355): (GenBank) signal peptidase I [K03100; EC 3.4.21.89]
lepB (DRB89_26365): (GenBank) signal peptidase I [K03100; EC 3.4.21.89]
DRB89_16445: signal peptidase II [K03101; EC 3.4.23.36]
DRB89_41890: signal recognition particle protein [K03106; EC 3.6.5.4]
DRB89_33385: signal recognition particle-docking protein FtsY [K03110]
tatC (DRB89_37580): sec-independent protein translocase protein TatC [K03118]
yajC (DRB89_08335): preprotein translocase subunit YajC [K03210]
DRB89_19260: membrane protein insertase YidC [K03217]
